Gut microbiome atlas model msp_0373: Purine metabolism
Organism: [Clostridium] sp. 2789STDY5608884 (metagenomic species pangenome msp_0373)
63 reactions.
The model file names no subsystems; reactions are grouped by the subsystem or pathway that their identifiers have in BiGG, VMH, KEGG or MetaCyc, so a group may be only a fragment of its pathway.

- H2O + ATP => ADP + Phosphate + H+ in the cytosol. ATP phosphohydrolase (protein-secreting) (EC 3.6.1.3, 3.6.1.5, 3.6.1.8, 3.6.1.15, 3.6.3.1, 3.6.3.2, 3.6.3.3, 3.6.3.4, 3.6.3.5, 3.6.3.6, 3.6.3.7, 3.6.3.8, 3.6.3.9, 3.6.3.10, 3.6.3.11, 3.6.3.12, 3.6.3.14, 3.6.3.15, 3.6.3.16, 3.6.3.17, 3.6.3.18, 3.6.3.19, 3.6.3.20, 3.6.3.21, 3.6.3.22, 3.6.3.23, 3.6.3.24, 3.6.3.25, 3.6.3.26, 3.6.3.27, 3.6.3.28, 3.6.3.29, 3.6.3.30, 3.6.3.31, 3.6.3.32, 3.6.3.33, 3.6.3.34, 3.6.3.35, 3.6.3.36, 3.6.3.37, 3.6.3.38, 3.6.3.39, 3.6.3.40, 3.6.3.41, 3.6.3.42, 3.6.3.43, 3.6.3.44, 3.6.3.46, 3.6.3.47, 3.6.3.48, 3.6.3.49, 3.6.3.50, 3.6.3.51, 3.6.3.52, 3.6.3.53, 3.6.4.1, 3.6.4.2, 3.6.4.3, 3.6.4.4, 3.6.4.5, 3.6.4.6, 3.6.4.7, 3.6.4.8, 3.6.4.9, 3.6.4.10, 3.6.4.11, 3.6.1.-), no gene assigned.
- ATP => PPi + cAMP in the cytosol. ATP pyrophosphate-lyase (cyclizing) (EC 4.6.1.1), no gene assigned.
- H2O + cAMP => AMP in the cytosol. Adenosine 3',5'-phosphate 5'-nucleotidohydrolase (EC 3.1.4.17), no gene assigned.
- ATP + AMP <=> 2 ADP in the cytosol. ATP:AMP phosphotransferase (EC 2.7.4.3), no gene assigned.
- ATP + CO2 + NH3 <=> ADP + H+ + Carbamoylphosphate in the cytosol. ATP:carbamate phosphotransferase (EC 2.7.2.2), no gene assigned.
- H2O + AMP <=> ribose-5-phosphate + Adenine in the cytosol. AMP phosphoribohydrolase (EC 3.2.2.4), no gene assigned.
- PRPP + Adenine => PPi + AMP in the cytosol. AMP:pyrophosphate phosphoribosyltransferase (EC 2.4.2.7, 2.4.2.8), no gene assigned.
- H2O + H+ + Adenine => NH3 + HYXN in the cytosol. Adenine aminohydrolase (EC 3.5.4.2), no gene assigned.
- PRPP + HYXN => PPi + IMP in the cytosol. IMP:pyrophosphate phosphoribosyltransferase (EC 2.4.2.8), no gene assigned.
- H2O + IMP => Phosphate + H+ + Inosine in the cytosol. Inosine 5'-monophosphate phosphohydrolase (EC 3.1.3.5, 3.1.3.5), no gene assigned.
- H2O + Inosine <=> D-Ribose + HYXN in the cytosol. Inosine ribohydrolase (EC 3.2.2.1, 3.2.2.2, 3.2.2.8), no gene assigned.
- H2O + Adenosine <=> D-Ribose + Adenine in the cytosol. Adenosine ribohydrolase (EC 3.2.2.1, 3.2.2.7, 3.2.2.8), no gene assigned.
- H2O + Guanosine <=> D-Ribose + Guanine in the cytosol. Guanosine ribohydrolase (EC 3.2.2.1, 3.2.2.8), no gene assigned.
- H2O + Xanthosine <=> D-Ribose + XAN in the cytosol. Xanthosine ribohydrolase (EC 3.2.2.1, 3.2.2.8), no gene assigned.
- PRPP + XAN => PPi + XMP in the cytosol. XMP:pyrophosphate phosphoribosyltransferase (EC 2.4.2.22, 2.4.2.8), no gene assigned.
- H2O + NAD + IMP <=> NADH + H+ + XMP in the cytosol. IMP:NAD+ oxidoreductase (EC 1.1.1.205), no gene assigned.
- ATP + NH3 + XMP <=> PPi + AMP + H+ + GMP in the cytosol. Xanthosine-5'-phosphate:ammonia ligase (AMP-forming) (EC 6.3.4.1, 6.3.5.2), no gene assigned.
- ATP + GMP <=> ADP + GDP in the cytosol. ATP:(d)GMP phosphotransferase (EC 2.7.4.8), no gene assigned.
- H2O + GMP => Phosphate + H+ + Guanosine in the cytosol. Guanosine 5'-monophosphate phosphohydrolase (EC 3.1.3.5, 3.1.3.5), no gene assigned.
- Phosphate + H+ + Guanosine <=> Guanine + Ribose 1-phosphate in the cytosol. guanosine:orthophosphate ribosyltransferase (EC 2.4.2.1, 2.4.2.15), no gene assigned.
- PRPP + Guanine => PPi + GMP in the cytosol. GMP:pyrophosphate phosphoribosyltransferase (EC 2.4.2.7, 2.4.2.8, 2.4.2.22), no gene assigned.
- Phosphate + H+ + Deoxyguanosine <=> Guanine + deoxyribose-1-phosphate in the cytosol. Deoxyguanosine:orthophosphate ribosyltransferase (EC 2.4.2.1, 2.4.2.4), no gene assigned.
- Phosphate + H+ + Deoxyadenosine <=> Adenine + deoxyribose-1-phosphate in the cytosol. Deoxyadenosine:orthophosphate ribosyltransferase (EC 2.4.2.1, 2.4.2.4), no gene assigned.
- Phosphate + H+ + Adenosine <=> Adenine + Ribose 1-phosphate in the cytosol. Adenosine:orthophosphate ribosyltransferase (EC 2.4.2.1), no gene assigned.
- Phosphate + H+ + Inosine <=> HYXN + Ribose 1-phosphate in the cytosol. inosine:orthophosphate ribosyltransferase (EC 2.4.2.1, 2.4.2.15), no gene assigned.
- Phosphate + H+ + Deoxyinosine <=> HYXN + deoxyribose-1-phosphate in the cytosol. Deoxyinosine:orthophosphate ribosyltransferase (EC 2.4.2.1, 2.4.2.4), no gene assigned.
- Phosphate + H+ + Xanthosine <=> XAN + Ribose 1-phosphate in the cytosol. Xanthosine:orthophosphate ribosyltransferase (EC 2.4.2.1), no gene assigned.
- H2O + ATP + L-Glutamine + XMP => PPi + AMP + L-Glutamate + H+ + GMP in the cytosol. Xanthosine-5'-phosphate:L-glutamine amido-ligase (AMP-forming) (EC 6.3.5.2), no gene assigned.
- H2O + XMP => Phosphate + H+ + Xanthosine in the cytosol. Xanthosine 5'-phosphate phosphohydrolase (EC 3.1.3.5, 3.1.3.5), no gene assigned.
- H2O + IMP <=> FAICAR in the cytosol. IMP 1,2-hydrolase (decyclizing) (EC 3.5.4.10), no gene assigned.
- GTP + L-Aspartate + IMP <=> Phosphate + GDP + 2 H+ + Adenylosuccinate in the cytosol. IMP:L-aspartate ligase (GDP-forming) (EC 6.3.4.4), no gene assigned.
- Adenylosuccinate <=> AMP + Fumarate in the cytosol. N6-(1,2-Dicarboxyethyl)AMP AMP-lyase (EC 4.3.2.2), no gene assigned.
- SAICAR <=> Fumarate + AICAR in the cytosol. 1-(5'-Phosphoribosyl)-5-amino-4-(N-succinocarboxamide)-imidazole (EC 4.3.2.2), no gene assigned.
- 10-Formyltetrahydrofolate + AICAR => Tetrahydrofolate + FAICAR in the cytosol. 10-Formyltetrahydrofolate:5'-phosphoribosyl-5-amino-4- (EC 2.1.2.3), no gene assigned.
- H2O + AMP => Phosphate + H+ + Adenosine in the cytosol. Adenosine 5'-monophosphate phosphohydrolase (EC 3.1.3.5, 3.1.3.5), no gene assigned.
- H2O + GTP => PPi + GMP in the cytosol. Guanosine 5'-triphosphate pyrophosphohydrolase (EC 3.6.1.8, 3.6.1.19), no gene assigned.
- ATP + GTP => AMP + Guanosine 5'-triphosphate,3'-diphosphate in the cytosol. ATP:GTP 3'-pyrophosphotransferase (EC 2.7.6.5), no gene assigned.
- H2O + Guanosine 5'-triphosphate,3'-diphosphate => Phosphate + H+ + Guanosine 3',5'-bis(diphosphate) in the cytosol. Guanosine 3'-diphosphate 5'-triphosphate 5'-phosphohydrolase (EC 3.6.1.11, 3.6.1.40), no gene assigned.
- GDP + Phosphoenolpyruvate => Pyruvate + GTP in the cytosol. GTP:pyruvate O2-phosphotransferase (EC 2.7.1.40), no gene assigned.
- GTP => PPi + cGMP in the cytosol. GTP pyrophosphate-lyase (cyclizing) (EC 4.6.1.1, 4.6.1.2), no gene assigned.
- ATP + Sulfate + H+ => PPi + APS in the cytosol. ATP:sulfate adenylyltransferase (EC 2.7.7.4), no gene assigned.
- H2O + ITP => PPi + IMP in the cytosol. Inosine 5'-triphosphate pyrophosphohydrolase (EC 3.6.1.8, 3.6.1.19), no gene assigned.
- H2O + ADPribose => AMP + ribose-5-phosphate in the cytosol. ADPribose ribophosphohydrolase (EC 3.6.1.13), no gene assigned.
- H2O + L-Glutamine + PRPP => PPi + L-Glutamate + 5-Phosphoribosylamine in the cytosol. 5-Phosphoribosylamine:pyrophosphate phosphoribosyltransferase (EC 2.4.2.14), no gene assigned.
- ATP + Glycine + 5-Phosphoribosylamine => ADP + Phosphate + H+ + GAR in the cytosol. 5-Phospho-D-ribosylamine:glycine ligase (ADP-forming) (EC 6.3.4.13), no gene assigned.
- 10-Formyltetrahydrofolate + GAR => H+ + Tetrahydrofolate + N-Formyl-GAR in the cytosol. 10-Formyltetrahydrofolate:5'-phosphoribosylglycinamide (EC 2.1.2.2), no gene assigned.
- H2O + ATP + L-Glutamine + N-Formyl-GAR => ADP + Phosphate + L-Glutamate + H+ + 5'-Phosphoribosylformylglycinamidine in the cytosol. 5'-Phosphoribosylformylglycinamide:L-glutamine amido-ligase (EC 6.3.5.3), no gene assigned.
- ATP + 5'-Phosphoribosylformylglycinamidine <=> ADP + Phosphate + H+ + AIR in the cytosol. 2-(Formamido)-N1-(5-phosphoribosyl)acetamidine cyclo-ligase (EC 6.3.3.1), no gene assigned.
- H2O + XTP => PPi + XMP in the cytosol. XTP pyrophosphohydrolase (EC 3.6.1.19), no gene assigned.
- H2O + dITP => PPi + dIMP in the cytosol. 2'-Deoxyinosine-5'-triphosphate pyrophosphohydrolase (EC 3.6.1.19), no gene assigned.
- H2O + 2',3'-Cyclic AMP => 3'-AMP in the cytosol. 2',3'-Cyclic AMP 3'-nucleotidohydrolase (EC 3.1.4.16), no gene assigned.
- H2O + 3'-AMP => Phosphate + H+ + Adenosine in the cytosol. 3'-Adenosine monophosphate phosphohydrolase (EC 3.1.3.6), no gene assigned.
- PRPP + 5-Amino-4-imidazolecarboxyamide => PPi + AICAR in the cytosol. 1-(5'-Phosphoribosyl)-5-amino-4-imidazolecarboxamide:pyrophosphate (EC 2.4.2.7), no gene assigned.
- ATP + L-Aspartate + 5'-Phosphoribosyl-4-carboxy-5-aminoimidazole => ADP + Phosphate + 2 H+ + SAICAR in the cytosol. 1-(5-Phosphoribosyl)-5-amino-4-carboxyimidazole:L-aspartate ligase (EC 6.3.2.6), no gene assigned.
- H2O + 2',3'-Cyclic GMP => Gp in the cytosol. 2',3'-Cyclic GMP 3'-nucleotidohydrolase (EC 3.1.4.16), no gene assigned.
- H2O + Gp => Phosphate + H+ + Guanosine in the cytosol. Guanosine 3'-phosphate phosphohydrolase (EC 3.1.3.6), no gene assigned.
- 5'-Phosphoribosyl-4-carboxy-5-aminoimidazole => H+ + 5-phosphoribosyl-5-carboxyaminoimidazole in the cytosol. 5-carboxyamino-1-(5-phospho-D-ribosyl)imidazole carboxymutase (EC 5.4.99.18), no gene assigned.
- GTP + trdrd => H2O + dGTP + trdox in the cytosol. Ribonucleotide reductase: GTP (EC 1.17.4.2), no gene assigned.
- H2O + dGTP => PPi + dGMP in the cytosol. 2'-Deoxyguanosine 5'-triphosphate pyrophosphohydrolase (EC 3.6.1.19), no gene assigned.
- H2O + dGMP => Phosphate + H+ + Deoxyguanosine in the cytosol. 2'-Deoxyguanosine 5'-monophosphate phosphohydrolase (EC 3.1.3.5, 3.1.3.5), no gene assigned.
- H+ + Deoxyguanosine + Triphosphate => H2O + dGTP in the cytosol. dGTP triphosphohydrolase (EC 3.1.5.1), no gene assigned.
- ATP + dGMP <=> ADP + dGDP in the cytosol. ATP:(d)GMP phosphotransferase (EC 2.7.4.12, 2.7.4.8), no gene assigned.
- Phosphoenolpyruvate + dGDP => Pyruvate + dGTP in the cytosol. dATP:pyruvate O2-phosphotransferase (EC 2.7.1.40), no gene assigned.